Path2Models BMID000000140650: Lysine degradation
Organism: Chloroflexus aurantiacus (strain ATCC 29364 / DSM 637 / Y-400-fl)
8 reactions and 15 genes.
The model assigns no subsystems; reactions are grouped by the KEGG pathway of their KEGG reaction, so a group may be only a fragment of its pathway. Arrows are two-way because the pipeline did not curate directions.

reaction | equation | compartment | EC | gene rule | PMID
MNXR1863_i: (S)-3-Hydroxybutanoyl-CoA hydro-lyase | H2O + crotonoyl-CoA(4-) <-> (S)-3-hydroxybutanoyl-CoA(4-) | intracellular | 4.2.1.-, 4.2.1.116, 4.2.1.17, 4.2.1.55 | Chy400_0108 or MetaCyc_GHIY_109_MONOMER or MetaCyc_GHIY_1487_MONOMER or MetaCyc_GHIY_1720_MONOMER or MetaCyc_GHIY_3972_MONOMER | -
MNXR2899_i: (S)-3-Hydroxybutanoyl-CoA:NAD+ oxidoreductase | H(+) + NADH(2-) + acetoacetyl-CoA(4-) <-> (S)-3-hydroxybutanoyl-CoA(4-) + NAD(+) | intracellular | 1.1.1.157, 1.1.1.211, 1.1.1.35 | Chy400_3477 | -
MNXR6959_i: 4-Trimethylammoniobutanal:NAD+ 1-oxidoreductase | H2O + NAD(+) + 4-trimethylammoniobutanal <-> 2 H(+) + NADH(2-) + 4-(trimethylammonio)butanoate | intracellular | 1.2.1.3, 1.2.1.47 | Chy400_1913 | -
MNXR32776_i: N6-(L-1,3-Dicarboxypropyl)-L-lysine:NAD+ oxidoreductase | H2O + L-saccharopine + NAD(+) <-> H(+) + NADH(2-) + allysine zwitterion + L-glutamate | intracellular | 1.5.1.9 | MetaCyc_GHIY_648_MONOMER | -
MNXR341_i: Acetyl-CoA:acetyl-CoA C-acetyltransferase | CoA + acetoacetyl-CoA(4-) <-> 2 acetyl-CoA(4-) | intracellular | 2.3.1.16, 2.3.1.9 | Chy400_0249 or Chy400_1584 or Chy400_1673 | -
MNXR48472_i: 2-Oxoadipate:lipoamde 2-oxidoreductase(decarboxylating and acceptor-succinylating) | 2 H(+) + 2-oxoadipate(2-) + Enzyme N6-(lipoyl)lysine <-> CO(2) + [Dihydrolipoyllysine-residue succinyltransferase] S-glutaryldihydrolipoyllysine | intracellular | 1.2.4.2 | Chy400_4019 | -
MNXR15077_i: Glutaryl-CoA:dihydrolipoamide S-succinyltransferase | dihydrolipoylprotein + glutaryl-CoA(5-) <-> CoA + [Dihydrolipoyllysine-residue succinyltransferase] S-glutaryldihydrolipoyllysine | intracellular | 2.3.1.61 | Chy400_1832 or Chy400_4018 | -
MNXR58248_i: Glutaryl-CoA:(acceptor) 2,3-oxidoreductase (decarboxylating) | CO(2) + crotonoyl-CoA(4-) + a reduced electron-transfer flavoprotein <-> Electron-transferring flavoprotein + glutaryl-CoA(5-) | intracellular | 1.3.8.6, 1.3.99.7 | Chy400_3838 | -